AGORA2 Blautia torques ERR2230088: Transport, extracellular
Organism: Blautia torques ERR2230088
131 reactions and 71 genes.

reaction | equation | compartment | EC | gene rule | PMID
4ABZt2: 4-aminobenzoic acid transport via proton symport | 4-Aminobenzoate [extracellular space] + proton [extracellular space] -> 4-Aminobenzoate [cytosol] + proton [cytosol] | several | - | - | -
ACALDt: Acetaldehyde Reversible Transport | Acetaldehyde [extracellular space] <-> Acetaldehyde [cytosol] | several | - | - | -
ACGALt2r: N-acetylgalactosamine reversible transport via proton symport | N-acetyl-D-galactosamine [extracellular space] + proton [extracellular space] <-> N-acetyl-D-galactosamine [cytosol] + proton [cytosol] | several | - | - | -
ACGAMt2: N-acetylglucosamine transport via proton symport irreversible | N-acetyl-D-glucosamine [extracellular space] + proton [extracellular space] -> N-acetyl-D-glucosamine [cytosol] + proton [cytosol] | several | - | - | -
ACGApts: N-Acetyl-D-glucosamine transport via PEP:Pyr PTS | N-acetyl-D-glucosamine [extracellular space] + Phosphoenolpyruvate [cytosol] -> N-acetyl-D-glucosamine 6-phosphate(2-) [cytosol] + Pyruvate [cytosol] | several | 2.7.1.69 | (ERR2230088.contigs.RAST.CDS.2371 or ERR2230088.contigs.RAST.CDS.1527) and unknown genes and ERR2230088.contigs.RAST.CDS.1527 | -
ACNAMabc: N-acetylneuraminic acid uptake via ABC transporter | N-acetylneuraminate [extracellular space] + ATP [cytosol] + Water [cytosol] -> N-acetylneuraminate [cytosol] + ADP [cytosol] + proton [cytosol] + hydrogenphosphate [cytosol] | several | - | - | -
ACtr: acetate transporter | Acetate [extracellular space] <-> Acetate [cytosol] | several | - | - | -
ADEt2r: adenine transport in via proton symport, reversible | Adenine [extracellular space] + proton [extracellular space] <-> Adenine [cytosol] + proton [cytosol] | several | - | - | -
ADOCBLabc: Adenosylcobalamin transport via ABC system | Adenosylcobalamin [extracellular space] + ATP [cytosol] + Water [cytosol] -> Adenosylcobalamin [cytosol] + ADP [cytosol] + proton [cytosol] + hydrogenphosphate [cytosol] | several | - | - | -
ALAASPabc: L-alanyl-L-aspartate transport via ABC system | L-alanyl-L-aspartate [extracellular space] + ATP [cytosol] + Water [cytosol] -> ADP [cytosol] + L-alanyl-L-aspartate [cytosol] + proton [cytosol] + hydrogenphosphate [cytosol] | several | - | ERR2230088.contigs.RAST.CDS.2584 or ERR2230088.contigs.RAST.CDS.2583 or (ERR2230088.contigs.RAST.CDS.2582 or ERR2230088.contigs.RAST.CDS.1300) | -
ALAGLNabc: L-alanyl-L-glutamine transport via ABC system | L-alanyl-L-glutamine [extracellular space] + ATP [cytosol] + Water [cytosol] -> ADP [cytosol] + L-alanyl-L-glutamine [cytosol] + proton [cytosol] + hydrogenphosphate [cytosol] | several | - | ERR2230088.contigs.RAST.CDS.2584 or ERR2230088.contigs.RAST.CDS.2583 or (ERR2230088.contigs.RAST.CDS.1300 or ERR2230088.contigs.RAST.CDS.2582) | -
ALAGLUabc: L-alanyl-L-glutamate transport via ABC system | L-alanyl-L-glutamate [extracellular space] + ATP [cytosol] + Water [cytosol] -> ADP [cytosol] + L-alanyl-L-glutamate [cytosol] + proton [cytosol] + hydrogenphosphate [cytosol] | several | - | ERR2230088.contigs.RAST.CDS.2584 or ERR2230088.contigs.RAST.CDS.2583 or (ERR2230088.contigs.RAST.CDS.1300 or ERR2230088.contigs.RAST.CDS.2582) | -
ALAGLYabc: L-alanylglycine transport via ABC system | L-alanylglycine [extracellular space] + ATP [cytosol] + Water [cytosol] -> ADP [cytosol] + L-alanylglycine [cytosol] + proton [cytosol] + hydrogenphosphate [cytosol] | several | - | ERR2230088.contigs.RAST.CDS.2584 or ERR2230088.contigs.RAST.CDS.2583 or (ERR2230088.contigs.RAST.CDS.1300 or ERR2230088.contigs.RAST.CDS.2582) | -
ALAHISabc: L-alanyl-L-histidine transport via ABC system | L-alanyl-L-histidine [extracellular space] + ATP [cytosol] + Water [cytosol] -> ADP [cytosol] + L-alanyl-L-histidine [cytosol] + proton [cytosol] + hydrogenphosphate [cytosol] | several | - | ERR2230088.contigs.RAST.CDS.2584 or ERR2230088.contigs.RAST.CDS.2583 or (ERR2230088.contigs.RAST.CDS.1300 or ERR2230088.contigs.RAST.CDS.2582) | -
ALALEUabc: L-alanyl-L-leucine transport via ABC system | L-alanyl-L-leucine [extracellular space] + ATP [cytosol] + Water [cytosol] -> ADP [cytosol] + L-alanyl-L-leucine [cytosol] + proton [cytosol] + hydrogenphosphate [cytosol] | several | - | ERR2230088.contigs.RAST.CDS.2584 or ERR2230088.contigs.RAST.CDS.2583 or (ERR2230088.contigs.RAST.CDS.2582 or ERR2230088.contigs.RAST.CDS.1300) | -
ALATHRabc: L-alanyl-L-threonine transport via ABC system | L-alanyl-L-threonine [extracellular space] + ATP [cytosol] + Water [cytosol] -> ADP [cytosol] + L-alanyl-L-threonine [cytosol] + proton [cytosol] + hydrogenphosphate [cytosol] | several | - | ERR2230088.contigs.RAST.CDS.2584 or ERR2230088.contigs.RAST.CDS.2583 or (ERR2230088.contigs.RAST.CDS.2582 or ERR2230088.contigs.RAST.CDS.1300) | -
ALAt2r: L-Alanine Reversible Transport via Proton Symport | L-alanine [extracellular space] + proton [extracellular space] <-> L-alanine [cytosol] + proton [cytosol] | several | - | - | -
ALAt4r: Alanine-Sodium symporter | L-alanine [extracellular space] + Sodium [extracellular space] <-> L-alanine [cytosol] + Sodium [cytosol] | several | - | ERR2230088.contigs.RAST.CDS.1928 | -
ARBTpts: arbutin transport via PEP:Pyr PTS | Arbutin [extracellular space] + Phosphoenolpyruvate [cytosol] -> Arbutin 6-phosphate [cytosol] + Pyruvate [cytosol] | several | - | (ERR2230088.contigs.RAST.CDS.483 or ERR2230088.contigs.RAST.CDS.1852) and (ERR2230088.contigs.RAST.CDS.2371 or ERR2230088.contigs.RAST.CDS.1527) and (ERR2230088.contigs.RAST.CDS.483 or ERR2230088.contigs.RAST.CDS.1852) and (ERR2230088.contigs.RAST.CDS.1852 or ERR2230088.contigs.RAST.CDS.483) and ERR2230088.contigs.RAST.CDS.1527 | -
ARBabc: L-arabinose transport via ABC system | L-arabinose [extracellular space] + ATP [cytosol] + Water [cytosol] -> ADP [cytosol] + L-arabinose [cytosol] + proton [cytosol] + hydrogenphosphate [cytosol] | several | 3.6.3.17 | ERR2230088.contigs.RAST.CDS.574 or ERR2230088.contigs.RAST.CDS.1030 | -
ARGt2r: L-arganine reversible transport via proton symport | L-arginine [extracellular space] + proton [extracellular space] <-> L-arginine [cytosol] + proton [cytosol] | several | - | - | -
ASNt2r: L-asparagine reversible transport via proton symport | L-asparagine [extracellular space] + proton [extracellular space] <-> L-asparagine [cytosol] + proton [cytosol] | several | - | - | -
ASPt2r: L-aspartate reversible transport via proton symport | L-aspartate [extracellular space] + proton [extracellular space] <-> L-aspartate [cytosol] + proton [cytosol] | several | - | - | -
BTNabc: Biotin transport via ABC system | ATP [cytosol] + Biotin [extracellular space] + Water [cytosol] -> ADP [cytosol] + Biotin [cytosol] + proton [cytosol] + hydrogenphosphate [cytosol] | several | - | ERR2230088.contigs.RAST.CDS.1411 | -
CAt4i: Calcium transport via proton antiport, irreversible | calcium(2+) [extracellular space] + proton [cytosol] -> calcium(2+) [cytosol] + proton [extracellular space] | several | - | - | -
CD2abc1: cadmium transport out via ABC system | ATP [cytosol] + Cadmium [cytosol] + Water [cytosol] -> ADP [cytosol] + Cadmium [extracellular space] + proton [cytosol] + hydrogenphosphate [cytosol] | several | 3.6.3.3, 3.6.3.46 | ERR2230088.contigs.RAST.CDS.1780 or ERR2230088.contigs.RAST.CDS.375 or ERR2230088.contigs.RAST.CDS.2610 or ERR2230088.contigs.RAST.CDS.2199 | -
CGLYabc: L-cysteinylglycine transport via ABC system | ATP [cytosol] + L-cysteinylglycine [extracellular space] + Water [cytosol] -> ADP [cytosol] + L-cysteinylglycine [cytosol] + proton [cytosol] + hydrogenphosphate [cytosol] | several | - | ERR2230088.contigs.RAST.CDS.2584 or ERR2230088.contigs.RAST.CDS.2583 or (ERR2230088.contigs.RAST.CDS.1300 or ERR2230088.contigs.RAST.CDS.2582) | -
CO2t: CO2 Transporter via Diffusion | Carbon dioxide [extracellular space] <-> Carbon dioxide [cytosol] | several | - | - | -
CRO4t3: chromate transport out via proton antiport | chromate [cytosol] + proton [extracellular space] <-> chromate [extracellular space] + proton [cytosol] | several | - | ERR2230088.contigs.RAST.CDS.1484 | -
CYSt2r: L-cysteine reversible transport via proton symport | L-cysteine [extracellular space] + proton [extracellular space] <-> L-cysteine [cytosol] + proton [cytosol] | several | - | - | -
Coabc: Cobalt transport via ABC system | ATP [cytosol] + Co2+ [extracellular space] + Water [cytosol] -> ADP [cytosol] + Co2+ [cytosol] + proton [cytosol] + hydrogenphosphate [cytosol] | several | - | - | -
DAPabc: M-diaminopimelic acid ABC transport | meso-2,6-Diaminoheptanedioate [extracellular space] + ATP [cytosol] + Water [cytosol] -> meso-2,6-Diaminoheptanedioate [cytosol] + ADP [cytosol] + proton [cytosol] + hydrogenphosphate [cytosol] | several | - | - | -
DEXTRINabc: Dextrin uptake via ABC transporter | ATP [cytosol] + Dextrin [extracellular space] + Water [cytosol] -> ADP [cytosol] + Dextrin [cytosol] + proton [cytosol] + hydrogenphosphate [cytosol] | several | - | - | -
DRIBabc: Deoxyribose transport via ABC system | ATP [cytosol] + 2-deoxy-D-ribose [extracellular space] + Water [cytosol] -> ADP [cytosol] + 2-deoxy-D-ribose [cytosol] + proton [cytosol] + hydrogenphosphate [cytosol] | several | - | unknown gene and (ERR2230088.contigs.RAST.CDS.1342 or ERR2230088.contigs.RAST.CDS.1362) and ERR2230088.contigs.RAST.CDS.1342 and unknown gene | -
D_LACt2: D-Lactate Transport via Proton Symport | proton [extracellular space] + D-lactate [extracellular space] <-> proton [cytosol] + D-lactate [cytosol] | several | - | - | -
ETOHt2r: ethanol reversible transport via proton symport | Ethanol [extracellular space] + proton [extracellular space] <-> Ethanol [cytosol] + proton [cytosol] | several | - | - | -
FE2abc: iron (II) transport via ABC system | ATP [cytosol] + Fe2+ [extracellular space] + Water [cytosol] -> ADP [cytosol] + Fe2+ [cytosol] + proton [cytosol] + hydrogenphosphate [cytosol] | several | - | ERR2230088.contigs.RAST.CDS.380 or ERR2230088.contigs.RAST.CDS.980 or ERR2230088.contigs.RAST.CDS.2463 | -
FE3abc: iron (III) transport via ABC system | ATP [cytosol] + Fe3+ [extracellular space] + Water [cytosol] -> ADP [cytosol] + Fe3+ [cytosol] + proton [cytosol] + hydrogenphosphate [cytosol] | several | 3.6.3.30 | - | -
FOLt: Folate Transport via Proton Symport | Folate [extracellular space] + proton [extracellular space] <-> Folate [cytosol] + proton [cytosol] | several | - | - | -
FORt2r: formate transport in via proton symport | Formate [extracellular space] + proton [extracellular space] <-> Formate [cytosol] + proton [cytosol] | several | - | ERR2230088.contigs.RAST.CDS.865 | -
FRUpts: D-fructose transport via PEP:Pyr PTS | D-Fructose [extracellular space] + Phosphoenolpyruvate [cytosol] -> D-Fructose 1-phosphate [cytosol] + Pyruvate [cytosol] | several | - | ERR2230088.contigs.RAST.CDS.2144 and (ERR2230088.contigs.RAST.CDS.2371 or ERR2230088.contigs.RAST.CDS.1527) and ERR2230088.contigs.RAST.CDS.2144 and ERR2230088.contigs.RAST.CDS.1527 and ERR2230088.contigs.RAST.CDS.2144 | -
FUMt2: fumarate irreversible transport via symport | Fumarate [extracellular space] + proton [extracellular space] -> Fumarate [cytosol] + proton [cytosol] | several | - | - | -
GALTpts: Galactitol transport via PEP:Pyr PTS | galactitol [extracellular space] + Phosphoenolpyruvate [cytosol] -> Galactitol 1-phosphate [cytosol] + Pyruvate [cytosol] | several | - | unknown genes and ERR2230088.contigs.RAST.CDS.1527 and (ERR2230088.contigs.RAST.CDS.1527 or ERR2230088.contigs.RAST.CDS.2371) and unknown gene | -
GALabc: D-galactose transport via ABC system | ATP [cytosol] + D-Galactose [extracellular space] + Water [cytosol] -> ADP [cytosol] + D-Galactose [cytosol] + proton [cytosol] + hydrogenphosphate [cytosol] | several | 3.6.3.17 | ERR2230088.contigs.RAST.CDS.2400 and (ERR2230088.contigs.RAST.CDS.1363 or ERR2230088.contigs.RAST.CDS.2401) and ERR2230088.contigs.RAST.CDS.2395 | -
GAMpts: D-glucosamine transport via PEP:Pyr PTS | D-Glucosamine [extracellular space] + Phosphoenolpyruvate [cytosol] -> D-Glucosamine 6-phosphate [cytosol] + Pyruvate [cytosol] | several | - | ERR2230088.contigs.RAST.CDS.1527 and (ERR2230088.contigs.RAST.CDS.2371 or ERR2230088.contigs.RAST.CDS.1527) | -
GLCabc: D-glucose transport via ABC system | ATP [cytosol] + D-glucose [extracellular space] + Water [cytosol] -> ADP [cytosol] + D-glucose [cytosol] + proton [cytosol] + hydrogenphosphate [cytosol] | several | 3.6.3.17 | ERR2230088.contigs.RAST.CDS.1030 or ERR2230088.contigs.RAST.CDS.574 | -
GLCpts: D-glucose transport via PEP:Pyr PTS | D-glucose [extracellular space] + Phosphoenolpyruvate [cytosol] -> D-Glucose 6-phosphate [cytosol] + Pyruvate [cytosol] | several | - | unknown genes and (ERR2230088.contigs.RAST.CDS.1527 or ERR2230088.contigs.RAST.CDS.1851)) or (unknown gene and ERR2230088.contigs.RAST.CDS.1527 and unknown gene and (ERR2230088.contigs.RAST.CDS.2371 or ERR2230088.contigs.RAST.CDS.1527) and (ERR2230088.contigs.RAST.CDS.1851 or ERR2230088.contigs.RAST.CDS.1527)) | -
GLNt2r: L-glutamine reversible transport via proton symport | L-glutamine [extracellular space] + proton [extracellular space] <-> L-glutamine [cytosol] + proton [cytosol] | several | - | - | -
GLUt2r: L-glutamate transport via proton symport, reversible | L-glutamate [extracellular space] + proton [extracellular space] <-> L-glutamate [cytosol] + proton [cytosol] | several | - | - | -
GLYASNabc: Glycyl-L-asparagine transport via ABC system | ATP [cytosol] + Glycyl-L-asparagine [extracellular space] + Water [cytosol] -> ADP [cytosol] + Glycyl-L-asparagine [cytosol] + proton [cytosol] + hydrogenphosphate [cytosol] | several | - | ERR2230088.contigs.RAST.CDS.2584 or ERR2230088.contigs.RAST.CDS.2583 or (ERR2230088.contigs.RAST.CDS.1300 or ERR2230088.contigs.RAST.CDS.2582) | -
GLYASPabc: Glycyl-L-aspartate transport via ABC system | ATP [cytosol] + Glycyl-L-aspartate [extracellular space] + Water [cytosol] -> ADP [cytosol] + Glycyl-L-aspartate [cytosol] + proton [cytosol] + hydrogenphosphate [cytosol] | several | - | ERR2230088.contigs.RAST.CDS.2584 or ERR2230088.contigs.RAST.CDS.2583 or (ERR2230088.contigs.RAST.CDS.2582 or ERR2230088.contigs.RAST.CDS.1300) | -
GLYBabc: Glycine betaine transport via ABC system | ATP [cytosol] + glycine betaine [extracellular space] + Water [cytosol] -> ADP [cytosol] + glycine betaine [cytosol] + proton [cytosol] + hydrogenphosphate [cytosol] | several | - | ERR2230088.contigs.RAST.CDS.1750 | -
GLYCYSabc: Gly-Cys ABC transporter | ATP [cytosol] + Gly-Cys [extracellular space] + Water [cytosol] -> ADP [cytosol] + Gly-Cys [cytosol] + proton [cytosol] + hydrogenphosphate [cytosol] | several | - | ERR2230088.contigs.RAST.CDS.2584 or ERR2230088.contigs.RAST.CDS.2583 or (ERR2230088.contigs.RAST.CDS.1300 or ERR2230088.contigs.RAST.CDS.2582) | -
GLYCt: Glycerol Transport via Channel | Glycerol [cytosol] <-> Glycerol [extracellular space] | several | - | - | -
GLYGLNabc: Glycyl-L-glutamine transport via ABC system | ATP [cytosol] + Glycyl-L-glutamine [extracellular space] + Water [cytosol] -> ADP [cytosol] + Glycyl-L-glutamine [cytosol] + proton [cytosol] + hydrogenphosphate [cytosol] | several | - | ERR2230088.contigs.RAST.CDS.2584 or ERR2230088.contigs.RAST.CDS.2583 or (ERR2230088.contigs.RAST.CDS.2582 or ERR2230088.contigs.RAST.CDS.1300) | -
GLYGLUabc: Glycyl-L-glutamate transport via ABC system | ATP [cytosol] + Glycyl-L-glutamate [extracellular space] + Water [cytosol] -> ADP [cytosol] + Glycyl-L-glutamate [cytosol] + proton [cytosol] + hydrogenphosphate [cytosol] | several | - | ERR2230088.contigs.RAST.CDS.2584 or ERR2230088.contigs.RAST.CDS.2583 or (ERR2230088.contigs.RAST.CDS.2582 or ERR2230088.contigs.RAST.CDS.1300) | -
GLYLEUPEPT1tc: Transport of Glycylleucine by the Apical Pept1 Amino Acid Transporters | Glycylleucine [extracellular space] + proton [extracellular space] -> Glycylleucine [cytosol] + proton [cytosol] | several | - | ERR2230088.contigs.RAST.CDS.2584 or ERR2230088.contigs.RAST.CDS.2583 or (ERR2230088.contigs.RAST.CDS.2582 or ERR2230088.contigs.RAST.CDS.1300) | -
GLYMETabc: Glycyl-L-methionine transport via ABC system | ATP [cytosol] + Glycyl-L-methionine [extracellular space] + Water [cytosol] -> ADP [cytosol] + Glycyl-L-methionine [cytosol] + proton [cytosol] + hydrogenphosphate [cytosol] | several | - | ERR2230088.contigs.RAST.CDS.2584 or ERR2230088.contigs.RAST.CDS.2583 or (ERR2230088.contigs.RAST.CDS.2582 or ERR2230088.contigs.RAST.CDS.1300) | -
GLYPHEabc: Glycyl-L-phenylalanine transport via ABC system | ATP [cytosol] + Glycylphenylalanine [extracellular space] + Water [cytosol] -> ADP [cytosol] + Glycylphenylalanine [cytosol] + proton [cytosol] + hydrogenphosphate [cytosol] | several | - | ERR2230088.contigs.RAST.CDS.2584 or ERR2230088.contigs.RAST.CDS.2583 or (ERR2230088.contigs.RAST.CDS.2582 or ERR2230088.contigs.RAST.CDS.1300) | -
GLYPROabc: Glycyl-L-proline transport via ABC system | ATP [cytosol] + Glycylproline [extracellular space] + Water [cytosol] -> ADP [cytosol] + Glycylproline [cytosol] + proton [cytosol] + hydrogenphosphate [cytosol] | several | - | ERR2230088.contigs.RAST.CDS.2584 or ERR2230088.contigs.RAST.CDS.2583 or (ERR2230088.contigs.RAST.CDS.2582 or ERR2230088.contigs.RAST.CDS.1300) | -
GLYTYRabc: Glycyl-L-tyrosine transport via ABC system | ATP [cytosol] + Glycyl-L-tyrosine [extracellular space] + Water [cytosol] -> ADP [cytosol] + Glycyl-L-tyrosine [cytosol] + proton [cytosol] + hydrogenphosphate [cytosol] | several | - | ERR2230088.contigs.RAST.CDS.2584 or ERR2230088.contigs.RAST.CDS.2583 or (ERR2230088.contigs.RAST.CDS.1300 or ERR2230088.contigs.RAST.CDS.2582) | -
GLYt2r: Glycine Reversible Transport via Proton Symport | Glycine [extracellular space] + proton [extracellular space] <-> Glycine [cytosol] + proton [cytosol] | several | - | - | -
GUAt2: guanine transport in via proton symport | Guanine [extracellular space] + proton [extracellular space] -> Guanine [cytosol] + proton [cytosol] | several | - | - | -
H2Ot: H2O Transport via Diffusion | Water [extracellular space] <-> Water [cytosol] | several | - | - | -
H2td: hydrogen transport | Hydrogen [cytosol] <-> Hydrogen [extracellular space] | several | - | - | -
HEMEti: Heme transport via ABC system | ATP [cytosol] + Water [cytosol] + Protoheme [extracellular space] -> ADP [cytosol] + proton [cytosol] + Protoheme [cytosol] + hydrogenphosphate [cytosol] | several | 3.6.3.41 | - | -
HG2abc: Mercury (Hg+2) ABC transporter | ATP [cytosol] + Water [cytosol] + Hg2+ [cytosol] -> ADP [cytosol] + proton [cytosol] + Hg2+ [extracellular space] + hydrogenphosphate [cytosol] | several | - | ERR2230088.contigs.RAST.CDS.2610 or ERR2230088.contigs.RAST.CDS.2199 or ERR2230088.contigs.RAST.CDS.1780 or ERR2230088.contigs.RAST.CDS.375 | -
HISt2r: L-histidine reversible transport via proton symport | proton [extracellular space] + L-histidine [extracellular space] <-> proton [cytosol] + L-histidine [cytosol] | several | - | - | -
ILEabc: L-isoleucine transport via ABC system | ATP [cytosol] + Water [cytosol] + L-isoleucine [extracellular space] -> ADP [cytosol] + proton [cytosol] + L-isoleucine [cytosol] + hydrogenphosphate [cytosol] | several | - | ERR2230088.contigs.RAST.CDS.1685 or ERR2230088.contigs.RAST.CDS.1410 or ERR2230088.contigs.RAST.CDS.1687 or ERR2230088.contigs.RAST.CDS.1686 or ERR2230088.contigs.RAST.CDS.1688 | -
ILEt2r: L-isoleucine reversible transport via proton symport | proton [extracellular space] + L-isoleucine [extracellular space] <-> proton [cytosol] + L-isoleucine [cytosol] | several | - | ERR2230088.contigs.RAST.CDS.2445 | -
LCTSabc: lactose transport via ABC system (import) | ATP [cytosol] + Water [cytosol] + Lactose [extracellular space] -> ADP [cytosol] + proton [cytosol] + Lactose [cytosol] + hydrogenphosphate [cytosol] | several | - | - | -
LEUabc: L-leucine transport via ABC system | ATP [cytosol] + Water [cytosol] + L-leucine [extracellular space] -> ADP [cytosol] + proton [cytosol] + L-leucine [cytosol] + hydrogenphosphate [cytosol] | several | - | ERR2230088.contigs.RAST.CDS.1685 or ERR2230088.contigs.RAST.CDS.1410 or ERR2230088.contigs.RAST.CDS.1687 or ERR2230088.contigs.RAST.CDS.1686 or ERR2230088.contigs.RAST.CDS.1688 | -
LEUt2r: L-leucine reversible transport via proton symport | proton [extracellular space] + L-leucine [extracellular space] <-> proton [cytosol] + L-leucine [cytosol] | several | - | ERR2230088.contigs.RAST.CDS.2445 | -
LYSt2r: L-lysine reversible transport via proton symport | proton [extracellular space] + L-lysine [extracellular space] <-> proton [cytosol] + L-lysine [cytosol] | several | - | - | -
L_LACt2r: L-Lactate Reversible Transport via Proton Symport | proton [extracellular space] + L-lactate [extracellular space] <-> proton [cytosol] + L-lactate [cytosol] | several | - | - | -
MALTHXabc: maltohexaose transport via ABC system | ATP [cytosol] + Water [cytosol] + Maltohexaose [extracellular space] -> ADP [cytosol] + proton [cytosol] + Maltohexaose [cytosol] + hydrogenphosphate [cytosol] | several | - | ERR2230088.contigs.RAST.CDS.574 or ERR2230088.contigs.RAST.CDS.2239 | -
MALTTRabc: Maltotriose transport via ABC system | ATP [cytosol] + Water [cytosol] + maltotriose [extracellular space] -> ADP [cytosol] + proton [cytosol] + maltotriose [cytosol] + hydrogenphosphate [cytosol] | several | 3.6.3 | unknown genes and ERR2230088.contigs.RAST.CDS.574 and ERR2230088.contigs.RAST.CDS.2239 | -
MALTabc: maltose transport via ABC system | ATP [cytosol] + Water [cytosol] + Maltose [extracellular space] -> ADP [cytosol] + proton [cytosol] + Maltose [cytosol] + hydrogenphosphate [cytosol] | several | 3.6.3.19 | ERR2230088.contigs.RAST.CDS.574 or (ERR2230088.contigs.RAST.CDS.1030 or ERR2230088.contigs.RAST.CDS.574) or unknown genes and ERR2230088.contigs.RAST.CDS.2239) | -
MALTpts: maltose transport via PEP:Pyr PTS | Maltose [extracellular space] + Phosphoenolpyruvate [cytosol] -> Maltose 6-phosphate [cytosol] + Pyruvate [cytosol] | several | - | (ERR2230088.contigs.RAST.CDS.1527 or ERR2230088.contigs.RAST.CDS.2371) and unknown genes and ERR2230088.contigs.RAST.CDS.1527 | -
MANTRabc: mannotriose transport via ABC transporter | ATP [cytosol] + Water [cytosol] + mannotriose (beta-1,4) [extracellular space] -> ADP [cytosol] + proton [cytosol] + mannotriose (beta-1,4) [cytosol] + hydrogenphosphate [cytosol] | several | - | - | -
MANabc: mannose transport via ABC transporter | ATP [cytosol] + Water [cytosol] + D-Mannose [extracellular space] -> ADP [cytosol] + proton [cytosol] + D-Mannose [cytosol] + hydrogenphosphate [cytosol] | several | - | - | -
MANpts: D-mannose transport via PEP:Pyr PTS | D-Mannose [extracellular space] + Phosphoenolpyruvate [cytosol] -> D-Mannose 6-phosphate [cytosol] + Pyruvate [cytosol] | several | - | (ERR2230088.contigs.RAST.CDS.2294 or ERR2230088.contigs.RAST.CDS.2440) or (ERR2230088.contigs.RAST.CDS.1527 and ERR2230088.contigs.RAST.CDS.2295 and (ERR2230088.contigs.RAST.CDS.1527 or ERR2230088.contigs.RAST.CDS.2371) and (ERR2230088.contigs.RAST.CDS.2297 or ERR2230088.contigs.RAST.CDS.2439) and ERR2230088.contigs.RAST.CDS.2296) | -
METALAabc: L-methionyl-L-alanine transport via ABC system | ATP [cytosol] + Water [cytosol] + L-methionyl-L-alanine [extracellular space] -> ADP [cytosol] + proton [cytosol] + L-methionyl-L-alanine [cytosol] + hydrogenphosphate [cytosol] | several | - | ERR2230088.contigs.RAST.CDS.2584 or ERR2230088.contigs.RAST.CDS.2583 or (ERR2230088.contigs.RAST.CDS.1300 or ERR2230088.contigs.RAST.CDS.2582) | -
METt2r: L-methionine reversible transport via proton symport | proton [extracellular space] + L-methionine [extracellular space] <-> proton [cytosol] + L-methionine [cytosol] | several | - | - | -
MG2abc: magnesium transport via ABC system | ATP [cytosol] + Water [cytosol] + magnesium [extracellular space] -> ADP [cytosol] + proton [cytosol] + magnesium [cytosol] + hydrogenphosphate [cytosol] | several | 3.6.3.2 | - | -
MK7te: Menaquinone secretion (menaquinone 7) | Menaquinone 7 [extracellular space] -> Menaquinone 7 [cytosol] | several | - | - | -
MK8t: Menaquinone Secretion/ Uptake (Menaquinone 8) | Menaquinone 8 [cytosol] <-> Menaquinone 8 [extracellular space] | several | - | - | -
MNLpts: mannitol transport via PEP:Pyr PTS | D-Mannitol [extracellular space] + Phosphoenolpyruvate [cytosol] -> D-Mannitol 1-phosphate [cytosol] + Pyruvate [cytosol] | several | - | unknown gene and ERR2230088.contigs.RAST.CDS.1527 and (ERR2230088.contigs.RAST.CDS.1527 or ERR2230088.contigs.RAST.CDS.2371) and unknown genes | -
MNt2: manganese transport in via proton symport | proton [extracellular space] + Mn2+ [extracellular space] -> proton [cytosol] + Mn2+ [cytosol] | several | - | - | -
NACt2r: Nicotinic acid transport by proton symport reversible | proton [cytosol] + Nicotinate [cytosol] <-> proton [extracellular space] + Nicotinate [extracellular space] | several | - | - | -
NAt3_1: Sodium Proton Antiporter (H:Na Is 1:1) | proton [extracellular space] + Sodium [cytosol] <-> proton [cytosol] + Sodium [extracellular space] | several | - | ERR2230088.contigs.RAST.CDS.296 or (unknown gene and ERR2230088.contigs.RAST.CDS.296) | -
NH4tb: Transport of Ammonium ion | Ammonium [extracellular space] <-> Ammonium [cytosol] | several | 3.2.1.18 | - | -
O2t5i: O2 transport in via diffusion | O2 [extracellular space] -> O2 [cytosol] | several | - | - | -
PBt: Lead (Pb+2) ABC transporter | ATP [cytosol] + Water [cytosol] + Lead [cytosol] -> ADP [cytosol] + proton [cytosol] + Lead [extracellular space] + hydrogenphosphate [cytosol] | several | - | ERR2230088.contigs.RAST.CDS.2610 or ERR2230088.contigs.RAST.CDS.2199 or ERR2230088.contigs.RAST.CDS.1780 or ERR2230088.contigs.RAST.CDS.375 | -
PHEt2r: L-phenylalanine reversible transport via proton symport | proton [extracellular space] + L-phenylalanine [extracellular space] <-> proton [cytosol] + L-phenylalanine [cytosol] | several | - | - | -
PIabc: phosphate transport via ABC system | ATP [cytosol] + Water [cytosol] + hydrogenphosphate [extracellular space] -> ADP [cytosol] + proton [cytosol] + 2 hydrogenphosphate [cytosol] | several | 3.6.3.27 | ERR2230088.contigs.RAST.CDS.2023 and (ERR2230088.contigs.RAST.CDS.2024 or ERR2230088.contigs.RAST.CDS.2025 or ERR2230088.contigs.RAST.CDS.2090) and ERR2230088.contigs.RAST.CDS.2022 and ERR2230088.contigs.RAST.CDS.2021 | -
PIt7ir | 3 Sodium [extracellular space] + hydrogenphosphate [extracellular space] -> 3 Sodium [cytosol] + hydrogenphosphate [cytosol] | several | - | ERR2230088.contigs.RAST.CDS.1702 or ERR2230088.contigs.RAST.CDS.1312 | -
PNTOabc: Pantothenate transport via ECF transporter | ATP [cytosol] + Water [cytosol] + (R)-Pantothenate [extracellular space] -> ADP [cytosol] + proton [cytosol] + hydrogenphosphate [cytosol] + (R)-Pantothenate [cytosol] | several | - | - | -
PROabc: L-proline transport via ABC system | ATP [cytosol] + Water [cytosol] + L-proline [extracellular space] -> ADP [cytosol] + proton [cytosol] + hydrogenphosphate [cytosol] + L-proline [cytosol] | several | - | ERR2230088.contigs.RAST.CDS.1750 | -
PROt4r: proline transporter | Sodium [extracellular space] + L-proline [extracellular space] <-> Sodium [cytosol] + L-proline [cytosol] | several | - | ERR2230088.contigs.RAST.CDS.2468 or ERR2230088.contigs.RAST.CDS.590 | -
PTRCabc: Putrescine-ABC transport | ATP [cytosol] + Water [cytosol] + Putrescine [extracellular space] -> ADP [cytosol] + proton [cytosol] + hydrogenphosphate [cytosol] + Putrescine [cytosol] | several | 3.6.3.31 | unknown gene and ERR2230088.contigs.RAST.CDS.252 and unknown genes and ERR2230088.contigs.RAST.CDS.254 and unknown gene and ERR2230088.contigs.RAST.CDS.253 | -
PYDAMabc: Pyridoxamine transport via ECF transporter | ATP [cytosol] + Water [cytosol] + Pyridoxamine [extracellular space] -> ADP [cytosol] + proton [cytosol] + hydrogenphosphate [cytosol] + Pyridoxamine [cytosol] | several | - | - | -
PYDXNabc: Pyridoxine transport via ECF transporter | ATP [cytosol] + Water [cytosol] + Pyridoxine [extracellular space] -> ADP [cytosol] + proton [cytosol] + hydrogenphosphate [cytosol] + Pyridoxine [cytosol] | several | - | - | -
RIBFLVt2r: riboflavin transport in via proton symport reversible | proton [extracellular space] + Riboflavin [extracellular space] <-> proton [cytosol] + Riboflavin [cytosol] | several | - | ERR2230088.contigs.RAST.CDS.1416 or ERR2230088.contigs.RAST.CDS.1992 | -
SALCpts: salicin transport via PEP:Pyr PTS | Phosphoenolpyruvate [cytosol] + Salicin [extracellular space] -> Pyruvate [cytosol] + Salicin 6-phosphate [cytosol] | several | - | (ERR2230088.contigs.RAST.CDS.483 or ERR2230088.contigs.RAST.CDS.1852) and ERR2230088.contigs.RAST.CDS.1527 and (ERR2230088.contigs.RAST.CDS.1527 or ERR2230088.contigs.RAST.CDS.2371) and (ERR2230088.contigs.RAST.CDS.483 or ERR2230088.contigs.RAST.CDS.1852) and (ERR2230088.contigs.RAST.CDS.483 or ERR2230088.contigs.RAST.CDS.1852) | -
SBTpts: D sorbitol transport via PEPPyr PTS | Phosphoenolpyruvate [cytosol] + D-glucitol [extracellular space] -> Pyruvate [cytosol] + D-Sorbitol 6-phosphate [cytosol] | several | - | unknown gene and (ERR2230088.contigs.RAST.CDS.1527 or ERR2230088.contigs.RAST.CDS.2371) and unknown genes and ERR2230088.contigs.RAST.CDS.1527 | -
SERt2r: L-serine reversible transport via proton symport | proton [extracellular space] + L-serine [extracellular space] <-> proton [cytosol] + L-serine [cytosol] | several | - | - | -
SO4t2: sulfate transport in via proton symport | proton [extracellular space] + sulfate [extracellular space] <-> proton [cytosol] + sulfate [cytosol] | several | - | - | -
SPMDabc: spermidine transport via ABC system | ATP [cytosol] + Water [cytosol] + Spermidine [extracellular space] -> ADP [cytosol] + proton [cytosol] + hydrogenphosphate [cytosol] + Spermidine [cytosol] | several | 3.6.3.31 | ERR2230088.contigs.RAST.CDS.252 and unknown genes and ERR2230088.contigs.RAST.CDS.254 and unknown gene and ERR2230088.contigs.RAST.CDS.253 | -
SUCCt2r: succinate transport via proton symport | proton [extracellular space] + Succinate [extracellular space] <-> proton [cytosol] + Succinate [cytosol] | several | - | - | -
SUCpts: sucrose transport via PEP:Pyr PTS | Phosphoenolpyruvate [cytosol] + Sucrose [extracellular space] -> Pyruvate [cytosol] + Sucrose 6-phosphate [cytosol] | several | 2.7.1.69 | ERR2230088.contigs.RAST.CDS.1527 and unknown genes and (ERR2230088.contigs.RAST.CDS.2371 or ERR2230088.contigs.RAST.CDS.1527) | -
THMt3: Thiamine Transport in via Proton Antiport | proton [cytosol] + Thiamin [extracellular space] <-> proton [extracellular space] + Thiamin [cytosol] | several | - | - | -
THRt2r: L-threonine reversible transport via proton symport | proton [extracellular space] + L-threonine [extracellular space] <-> proton [cytosol] + L-threonine [cytosol] | several | - | - | -
TREpts: trehalose transport via PEP:Pyr PTS | Phosphoenolpyruvate [cytosol] + Trehalose [extracellular space] -> Pyruvate [cytosol] + alpha,alpha-Trehalose 6-phosphate [cytosol] | several | 2.7.1.69 | (ERR2230088.contigs.RAST.CDS.2371 or ERR2230088.contigs.RAST.CDS.1527) and ERR2230088.contigs.RAST.CDS.1527 and ERR2230088.contigs.RAST.CDS.358 and ERR2230088.contigs.RAST.CDS.358 | -
TRPt2r: L-tryptophan reversible transport via proton symport | proton [extracellular space] + L-tryptophan [extracellular space] <-> proton [cytosol] + L-tryptophan [cytosol] | several | - | - | -
TYRt2r: L-tyrosine reversible transport via proton symport | proton [extracellular space] + L-tyrosine [extracellular space] <-> proton [cytosol] + L-tyrosine [cytosol] | several | - | - | -
URAt2r: uracil transport in via proton symport reversible | proton [extracellular space] + uracil [extracellular space] <-> proton [cytosol] + uracil [cytosol] | several | - | ERR2230088.contigs.RAST.CDS.169 | -
VALabc: L-valine transport via ABC system | ATP [cytosol] + Water [cytosol] + L-valine [extracellular space] -> ADP [cytosol] + proton [cytosol] + hydrogenphosphate [cytosol] + L-valine [cytosol] | several | - | ERR2230088.contigs.RAST.CDS.1685 or ERR2230088.contigs.RAST.CDS.1410 or ERR2230088.contigs.RAST.CDS.1687 or ERR2230088.contigs.RAST.CDS.1686 or ERR2230088.contigs.RAST.CDS.1688 | -
VALt2r: L-valine reversible transport via proton symport | proton [extracellular space] + L-valine [extracellular space] <-> proton [cytosol] + L-valine [cytosol] | several | - | ERR2230088.contigs.RAST.CDS.2445 | -
XANt2: xanthine transport in via proton symport | proton [extracellular space] + Xanthine [extracellular space] -> proton [cytosol] + Xanthine [cytosol] | several | - | - | -
XYLabc: D-xylose transport via ABC system | ATP [cytosol] + Water [cytosol] + aldehydo-D-xylose [extracellular space] -> ADP [cytosol] + proton [cytosol] + hydrogenphosphate [cytosol] + aldehydo-D-xylose [cytosol] | several | - | - | -
ZNabc: zinc transport via ABC system | ATP [cytosol] + Water [cytosol] + Zinc [extracellular space] -> ADP [cytosol] + proton [cytosol] + hydrogenphosphate [cytosol] + Zinc [cytosol] | several | 3.6.3.5 | ERR2230088.contigs.RAST.CDS.1404 and ERR2230088.contigs.RAST.CDS.1402 and ERR2230088.contigs.RAST.CDS.1403 | -
r1144: Major Facilitator (Mfs) Tcdb:2.A.18.6.3 | L-glutamate [extracellular space] + Sodium [extracellular space] -> L-glutamate [cytosol] + Sodium [cytosol] | several | - | ERR2230088.contigs.RAST.CDS.709 | -
r2137: Major Facilitator(MFS) TCDB:2.A.1.14.6 | Chloride [extracellular space] <-> Chloride [cytosol] | several | - | ERR2230088.contigs.RAST.CDS.159 | -
Cuabc: Copper transport via ABC system | ATP [cytosol] + Cu2+ [extracellular space] + Water [cytosol] -> ADP [cytosol] + Cu2+ [cytosol] + proton [cytosol] + hydrogenphosphate [cytosol] | several | 3.6.3.4 | ERR2230088.contigs.RAST.CDS.375 or ERR2230088.contigs.RAST.CDS.1780 or ERR2230088.contigs.RAST.CDS.2199 or ERR2230088.contigs.RAST.CDS.2610 | -
Cut1: Copper export via ATPase | ATP [cytosol] + Cu2+ [cytosol] + Water [cytosol] -> ADP [cytosol] + Cu2+ [extracellular space] + proton [cytosol] + hydrogenphosphate [cytosol] | several | 3.6.3, 3.6.3.4 | ERR2230088.contigs.RAST.CDS.1780 or ERR2230088.contigs.RAST.CDS.375 or ERR2230088.contigs.RAST.CDS.2610 or ERR2230088.contigs.RAST.CDS.2199 | -
HKt: H+/K+ Gastric/Non-Gastric P-ATPase And ABC ATPase | ATP [cytosol] + Water [cytosol] + potassium [extracellular space] -> ADP [cytosol] + proton [extracellular space] + potassium [cytosol] + hydrogenphosphate [cytosol] | several | 3.6.3.10, 3.6.3.12 | ERR2230088.contigs.RAST.CDS.2083 | -
Kt1r: potassium transport via uniport reversible (facilitated diffusion) | potassium [extracellular space] <-> potassium [cytosol] | several | - | - | -
Kt3: potassium proton antiporter irreversible | proton [extracellular space] + potassium [cytosol] -> proton [cytosol] + potassium [extracellular space] | several | - | ERR2230088.contigs.RAST.CDS.1758 or ERR2230088.contigs.RAST.CDS.1434 or (ERR2230088.contigs.RAST.CDS.1757 or ERR2230088.contigs.RAST.CDS.1433) | -
RIBABCte: D-ribose transport out via ABC system | ATP [cytosol] + Water [cytosol] + D-ribose [cytosol] -> ADP [cytosol] + proton [cytosol] + hydrogenphosphate [cytosol] + D-ribose [extracellular space] | several | - | unknown gene and (ERR2230088.contigs.RAST.CDS.1362 or ERR2230088.contigs.RAST.CDS.1342) and unknown gene and ERR2230088.contigs.RAST.CDS.1342 | -
RIBabc: D-ribose transport via ABC system | ATP [cytosol] + Water [cytosol] + D-ribose [extracellular space] -> ADP [cytosol] + proton [cytosol] + hydrogenphosphate [cytosol] + D-ribose [cytosol] | several | 3.6.3.17 | unknown gene and ERR2230088.contigs.RAST.CDS.1342 and (ERR2230088.contigs.RAST.CDS.1342 or ERR2230088.contigs.RAST.CDS.1362) and unknown gene | -

Genes: ERR2230088.contigs.RAST.CDS.2371, ERR2230088.contigs.RAST.CDS.1527, ERR2230088.contigs.RAST.CDS.2584, ERR2230088.contigs.RAST.CDS.2583, ERR2230088.contigs.RAST.CDS.2582, ERR2230088.contigs.RAST.CDS.1300, ERR2230088.contigs.RAST.CDS.1928, ERR2230088.contigs.RAST.CDS.483, ERR2230088.contigs.RAST.CDS.1852, ERR2230088.contigs.RAST.CDS.574, ERR2230088.contigs.RAST.CDS.1030, ERR2230088.contigs.RAST.CDS.1411, ERR2230088.contigs.RAST.CDS.1780, ERR2230088.contigs.RAST.CDS.375, ERR2230088.contigs.RAST.CDS.2610, ERR2230088.contigs.RAST.CDS.2199, ERR2230088.contigs.RAST.CDS.1484, ERR2230088.contigs.RAST.CDS.1342, ERR2230088.contigs.RAST.CDS.1362, ERR2230088.contigs.RAST.CDS.380, ERR2230088.contigs.RAST.CDS.980, ERR2230088.contigs.RAST.CDS.2463, ERR2230088.contigs.RAST.CDS.865, ERR2230088.contigs.RAST.CDS.2144, ERR2230088.contigs.RAST.CDS.2400, ERR2230088.contigs.RAST.CDS.1363, ERR2230088.contigs.RAST.CDS.2401, ERR2230088.contigs.RAST.CDS.2395, ERR2230088.contigs.RAST.CDS.1851, ERR2230088.contigs.RAST.CDS.1750, ERR2230088.contigs.RAST.CDS.2083, ERR2230088.contigs.RAST.CDS.1685, ERR2230088.contigs.RAST.CDS.1410, ERR2230088.contigs.RAST.CDS.1687, ERR2230088.contigs.RAST.CDS.1686, ERR2230088.contigs.RAST.CDS.1688, ERR2230088.contigs.RAST.CDS.2445, ERR2230088.contigs.RAST.CDS.1758, ERR2230088.contigs.RAST.CDS.1434, ERR2230088.contigs.RAST.CDS.1757, ERR2230088.contigs.RAST.CDS.1433, ERR2230088.contigs.RAST.CDS.2239, ERR2230088.contigs.RAST.CDS.2294, ERR2230088.contigs.RAST.CDS.2440, ERR2230088.contigs.RAST.CDS.2295, ERR2230088.contigs.RAST.CDS.2297, ERR2230088.contigs.RAST.CDS.2439, ERR2230088.contigs.RAST.CDS.2296, ERR2230088.contigs.RAST.CDS.296, ERR2230088.contigs.RAST.CDS.2023, ERR2230088.contigs.RAST.CDS.2024, ERR2230088.contigs.RAST.CDS.2025, ERR2230088.contigs.RAST.CDS.2090, ERR2230088.contigs.RAST.CDS.2022, ERR2230088.contigs.RAST.CDS.2021, ERR2230088.contigs.RAST.CDS.1702, ERR2230088.contigs.RAST.CDS.1312, ERR2230088.contigs.RAST.CDS.2468, ERR2230088.contigs.RAST.CDS.590, ERR2230088.contigs.RAST.CDS.252, ERR2230088.contigs.RAST.CDS.254, ERR2230088.contigs.RAST.CDS.253, ERR2230088.contigs.RAST.CDS.1416, ERR2230088.contigs.RAST.CDS.1992, ERR2230088.contigs.RAST.CDS.358, ERR2230088.contigs.RAST.CDS.169, ERR2230088.contigs.RAST.CDS.1404, ERR2230088.contigs.RAST.CDS.1402, ERR2230088.contigs.RAST.CDS.1403, ERR2230088.contigs.RAST.CDS.709, ERR2230088.contigs.RAST.CDS.159